trans-caffeate degradation (aerobic) in an organism or community that the file does not name
Subsystem of C_beijerinckii_13821 (DriesClose/Validation-PaRMMoSaHN), a genome-scale metabolic model of an organism or community that the file does not name. It holds 3 reactions and 4 genes.

1. Ferulate:CoA ligase (AMP-forming) (rxn01571_c0), EC 6.2.1.34
   ATP + CoA + Ferulate -> PPi + H+ + AMP + Feruloyl-CoA  (cytosol)
   Genes: EGBHEG_01720

2. vanillin:NAD oxidoreductase (rxn03969_c0), EC 1.2.1.67
   H2O + NAD + Vanillin -> 2 H+ + NADH + Vanillate  (cytosol)
   Genes: EGBHEG_04120 or EGBHEG_26430 or EGBHEG_26450

3. Vanillin: NAD oxidoreductase (34dhbald) (rxn12681_c0), EC 1.2.1.67
   H2O + NAD + Protocatechualdehyde <-> H+ + NADH + Protocatechuate  (cytosol)
   Genes: EGBHEG_04120 or EGBHEG_26430 or EGBHEG_26450

Genes: EGBHEG_01720, EGBHEG_04120, EGBHEG_26430, EGBHEG_26450